One subsystem of Model Exported from COBRA Toolbox (emilpaulitz/PCM), a genome-scale metabolic model of an organism or community that the file does not name: 4 reactions.

reaction | equation | compartment | EC | gene rule | PMID
pimeloyl-CoA:L-alanine C-carboxyhexanoyltransferase (decarboxylating) | L-Alanine + Pimeloyl-CoA => 4 H+, proton + 8-Amino-7-oxononanoate + CO2, carbon dioxide + CoA | chloroplast | - | - | -
S-adenosyl-L-methionine:8-amino-7-oxononanoate aminotransferase | 8-Amino-7-oxononanoate + S-Adenosylmethionine => 7,8-Diaminononanoate + S-Adenosyl-4-methylthio-2-oxobutanoate | chloroplast | - | - | -
7,8-diaminononanoate:carbon-dioxide cyclo-ligase | Adenosine 5-triphosphate + 7,8-Diaminononanoate + CO2, carbon dioxide => Adenosine 5-diphosphate + Orthophosphate + 2 H+, proton + Dethiobiotin | chloroplast | - | - | -
S-adenosyl-L-methionine:8-amino-7-oxononanoate aminotransferase (reversible) | 7,8-Diaminononanoate + S-Adenosyl-4-methylthio-2-oxobutanoate => 8-Amino-7-oxononanoate + S-Adenosylmethionine | chloroplast | - | - | -

Subsystem: Biotin metabolism